pMeOH (Rodri-rf/Metabolic_engineering_weird_tests): Alanine and Aspartate Metabolism
Organism: Escherichia coli str. K-12 substr. MG1655
9 reactions and 13 genes.
The model file names no subsystems; reactions are grouped by the subsystem or pathway that their identifiers have in BiGG, VMH, KEGG or MetaCyc, so a group may be only a fragment of its pathway.

1. Alanine racemase, EC 5.1.1.1
   L-Alanine <-> D-Alanine  (cytosol)
   Genes: dadX or alr
   Rhea 20252, 20251; KEGG R00401; MetaNetX MNXR95693

2. D-Amino acid dehydrogenase, EC 1.4.99.1
   D-Alanine + FAD + H2O -> FADH2 + Ammonium + Pyruvate  (cytosol)
   Genes: dadA
   MetaNetX MNXR97073

3. L-alanine transaminase, EC 2.6.1.2
   2-Oxoglutarate + L-Alanine <-> L-Glutamate + Pyruvate  (cytosol)
   Genes: alaA or alaC
   Rhea 19453, 19455; KEGG R00258; MetaNetX MNXR95698

4. Aspartate transaminase, EC 2.6.1.1
   2-Oxoglutarate + L-Aspartate <-> L-Glutamate + Oxaloacetate  (cytosol)
   Genes: aspC or tyrB
   Rhea 21824, 21827; KEGG R00355; MetaNetX MNXR96079

5. L-asparaginase, EC 3.5.1.38, 3.5.5.4, 3.5.1.1
   L-Asparagine + H2O -> L-Aspartate + Ammonium  (periplasm)
   Genes: ansB
   Rhea 21017, 21019; KEGG R00485; MetaNetX MNXR96056

6. L-aspartase, EC 4.3.1.1
   L-Aspartate -> Fumarate + Ammonium  (cytosol)
   Genes: aspA
   Rhea 16603, 16604; KEGG R00490; MetaNetX MNXR96099

7. L-asparaginase, EC 3.5.1.38, 3.5.5.4, 3.5.1.1
   L-Asparagine + H2O -> L-Aspartate + Ammonium  (cytosol)
   Genes: ansA or iaaA
   Rhea 21017, 21019; KEGG R00485; MetaNetX MNXR96056

8. Asparagine synthetase, EC 6.3.1.1, 6.3.5.4
   L-Aspartate + ATP + Ammonium -> AMP + L-Asparagine + H+ + Diphosphate  (cytosol)
   Genes: asnA or asnB
   Rhea 11372, 11375; KEGG R00483; MetaNetX MNXR96060

9. Asparagine synthase (glutamine-hydrolysing), EC 6.3.5.4
   L-Aspartate + ATP + L-Glutamine + H2O -> AMP + L-Asparagine + L-Glutamate + H+ + Diphosphate  (cytosol)
   Genes: asnB
   Rhea 12231, 12229; KEGG R00578; MetaNetX MNXR96059

Genes: dadX, alr, alaA, alaC, aspC, tyrB, aspA, ansA, iaaA, asnA, asnB, ansB, dadA